A KEGG organism pathway
Organism: Pantoea ananatis AJ13355 (Prokaryotes > Bacteria > Enterobacteria > Pantoea)
The steps and any description are KEGG's general ones. This genome's genes are matched to them by orthology.

[Reaction sequence 1]
(1) Phosphoenolpyruvate + CO2 => Oxaloacetate. Orthophosphate + Oxaloacetate <=> H2O + Phosphoenolpyruvate + CO2 (R00345, EC 4.1.1.31). Catalysed by phosphoenolpyruvate carboxylase: ppc (PAJ_3063).
(2) Oxaloacetate => (S)-Malate. (S)-Malate + NAD+ <=> Oxaloacetate + NADH + H+ (R00342, EC 1.1.1.37). Catalysed by malate dehydrogenase: mdh (PAJ_2775).

[Reaction sequence 2 (genes listed for only part of it)]
(1) CO2 + D-Ribulose 1,5-bisphosphate => 3-Phospho-D-glycerate. Reaction R00024. No gene is listed for this step.
(2) 3-Phospho-D-glycerate => 3-Phospho-D-glyceroyl phosphate. ATP + 3-Phospho-D-glycerate <=> ADP + 3-Phospho-D-glyceroyl phosphate (R01512, EC 2.7.2.3). Catalysed by phosphoglycerate kinase: pgk (PAJ_2431).
(3) 3-Phospho-D-glyceroyl phosphate => D-Glyceraldehyde 3-phosphate. D-Glyceraldehyde 3-phosphate + Orthophosphate + NAD+ <=> 3-Phospho-D-glyceroyl phosphate + NADH + H+ (R01061, EC 1.2.1.12). Catalysed by glyceraldehyde 3-phosphate dehydrogenase (phosphorylating): gapA (PAJ_1431).
(4) D-Glyceraldehyde 3-phosphate <=> Glycerone phosphate (R01015, EC 5.3.1.1). Catalysed by triosephosphate isomerase (TIM): tpiA (PAJ_3084).
(5) D-Glyceraldehyde 3-phosphate + Glycerone phosphate => D-Fructose 1,6-bisphosphate. D-Fructose 1,6-bisphosphate <=> Glycerone phosphate + D-Glyceraldehyde 3-phosphate (R01068, EC 4.1.2.13). Catalysed by fructose-bisphosphate aldolase, class II: fbaA (PAJ_1195), fbaA (PAJ_1681), fbaA (PAJ_2430), fba (PAJ_2609), fbaA (PAJ_2661).
(6) D-Fructose 1,6-bisphosphate => D-Fructose 6-phosphate. D-Fructose 1,6-bisphosphate + H2O <=> D-Fructose 6-phosphate + Orthophosphate (R00762, EC 3.1.3.11). Catalysed by fructose-1,6-bisphosphatase II: glpX (PAJ_3079); fructose-1,6-bisphosphatase I: fbp (PAJ_2733).
(7) D-Fructose 6-phosphate + D-Glyceraldehyde 3-phosphate <=> D-Erythrose 4-phosphate + D-Xylulose 5-phosphate (R01067, EC 2.2.1.1). Catalysed by transketolase: tktB (PAJ_0888), dxs (PAJ_0889), PAJ_1585, PAJ_1586, tktB (PAJ_2066), tktA (PAJ_2433).
(8) D-Erythrose 4-phosphate + Glycerone phosphate => Sedoheptulose 1,7-bisphosphate. Sedoheptulose 1,7-bisphosphate <=> Glycerone phosphate + D-Erythrose 4-phosphate (R01829, EC 4.1.2.13). Catalysed by fructose-bisphosphate aldolase, class II: fbaA, fba.
(9) From the product of step 7: D-Erythrose 4-phosphate + D-Fructose 6-phosphate => Sedoheptulose 7-phosphate + D-Glyceraldehyde 3-phosphate. Sedoheptulose 7-phosphate + D-Glyceraldehyde 3-phosphate <=> D-Erythrose 4-phosphate + D-Fructose 6-phosphate (R08575, EC 2.2.1.2). Catalysed by transaldolase: talB (PAJ_0005), talA (PAJ_2065).
(10) From the product of step 8: Sedoheptulose 1,7-bisphosphate => Sedoheptulose 7-phosphate. Reaction R01845. No gene is listed for this step.
(11) Sedoheptulose 7-phosphate + D-Glyceraldehyde 3-phosphate <=> D-Ribose 5-phosphate + D-Xylulose 5-phosphate (R01641, EC 2.2.1.1). Catalysed by transketolase: tktB, dxs, PAJ_1585, PAJ_1586, tktA.
(12) D-Ribose 5-phosphate <=> D-Ribulose 5-phosphate (R01056, EC 5.3.1.6). Catalysed by ribose 5-phosphate isomerase A: rpiA (PAJ_2425).
(13) From the product of step 11: D-Xylulose 5-phosphate => D-Ribulose 5-phosphate. D-Ribulose 5-phosphate <=> D-Xylulose 5-phosphate (R01529, EC 5.1.3.1). Catalysed by ribulose-phosphate 3-epimerase: rpe (PAJ_2889).
(14) D-Ribulose 5-phosphate => D-Ribulose 1,5-bisphosphate. Reaction R01523. No gene is listed for this step.

[Further reactions]
* Oxaloacetate => Phosphoenolpyruvate. ATP + Oxaloacetate <=> ADP + Phosphoenolpyruvate + CO2 (R00341, EC 4.1.1.49). Catalysed by phosphoenolpyruvate carboxykinase (ATP): pckA (PAJ_2904).
* (S)-Malate <=> Pyruvate + CO2. (S)-Malate + NADP+ <=> Pyruvate + CO2 + NADPH + H+ (R00216, EC 1.1.1.40). Catalysed by malate dehydrogenase (oxaloacetate-decarboxylating)(NADP+): maeB (PAJ_2064).

The pathway described above: Carbon fixation in photosynthetic organisms - Pantoea ananatis AJ13355
KEGG pathway paj00710
Class: Metabolism > Energy metabolism

[Modules complete in this genome]
* CAM (Crassulacean acid metabolism), dark (M00168)
